Sulfur cycle - Corynebacterium aurimucosum
KEGG pathway car01320
Organism: Corynebacterium aurimucosum (Prokaryotes > Bacteria > Actinomycetota > Corynebacterium)
The steps and any description are KEGG's general ones. This genome's genes are matched to them by orthology.
Class: Pathway map

Assimilatory sulfate reduction, sulfate => H2S (module M00176, partly present)
Step 1: Sulfate => Adenylyl sulfate. ATP + Sulfate <=> Diphosphate + Adenylyl sulfate (R00529, EC 2.7.7.4). Catalysed by sulfate adenylyltransferase subunit 1: cysN (cauri_2333); sulfate adenylyltransferase subunit 2: cysD (cauri_2334).
Step 2: Adenylyl sulfate => 3'-Phosphoadenylyl sulfate. Reaction R00509. No gene is listed for this step.
Step 3: 3'-Phosphoadenylyl sulfate => Sulfite. Thioredoxin + 3'-Phosphoadenylyl sulfate <=> Thioredoxin disulfide + Sulfite + Adenosine 3',5'-bisphosphate (R02021, EC 1.8.4.8). Catalysed by phosphoadenosine phosphosulfate reductase: cysH (cauri_2335).
Step 4: Sulfite => Hydrogen sulfide. Hydrogen sulfide + 6 Oxidized ferredoxin + 3 H2O <=> Sulfite + 6 Reduced ferredoxin + 6 H+ (R00859, EC 1.8.7.1). Catalysed by sulfite reductase (ferredoxin): cysI (cauri_0665).

Further reactions
  Hydrogen sulfide => L-Cysteine. O-Acetyl-L-serine + Hydrogen sulfide <=> L-Cysteine + Acetate (R00897, EC 2.5.1.47). Catalysed by cysteine synthase: cysK (cauri_2144).

Modules complete in this genome
  Cysteine biosynthesis, serine => cysteine (M00021)
